A KEGG organism pathway
Organism: Streptococcus sp. VT 162 (Prokaryotes > Bacteria > Bacilli > Streptococcus)
The steps and any description are KEGG's general ones. This genome's genes are matched to them by orthology.

Reactions:
- L-Leucine <=> 4-Methyl-2-oxopentanoate. L-Leucine + 2-Oxoglutarate <=> 4-Methyl-2-oxopentanoate + L-Glutamate (R01090, EC 2.6.1.42). Catalysed by branched-chain amino acid aminotransferase: V470_03790.
- Enzyme N6-(dihydrolipoyl)lysine => Enzyme N6-(lipoyl)lysine. Enzyme N6-(dihydrolipoyl)lysine + NAD+ <=> Enzyme N6-(lipoyl)lysine + NADH + H+ (R07618, EC 1.8.1.4). Catalysed by dihydrolipoyl dehydrogenase: V470_04575.
- Acetyl-CoA <=> Acetoacetyl-CoA. 2 Acetyl-CoA <=> CoA + Acetoacetyl-CoA (R00238, EC 2.3.1.9). Catalysed by acetyl-CoA C-acetyltransferase: V470_09655.
- Acetyl-CoA + Acetoacetyl-CoA => (S)-3-Hydroxy-3-methylglutaryl-CoA. (S)-3-Hydroxy-3-methylglutaryl-CoA + CoA <=> Acetyl-CoA + H2O + Acetoacetyl-CoA (R01978, EC 2.3.3.10). Catalysed by hydroxymethylglutaryl-CoA synthase: V470_07525.
- L-Valine <=> 3-Methyl-2-oxobutanoic acid. L-Valine + 2-Oxoglutarate <=> 3-Methyl-2-oxobutanoic acid + L-Glutamate (R01214, EC 2.6.1.42). Catalysed by branched-chain amino acid aminotransferase: V470_03790.
- L-Isoleucine <=> (S)-3-Methyl-2-oxopentanoic acid. L-Isoleucine + 2-Oxoglutarate <=> (S)-3-Methyl-2-oxopentanoic acid + L-Glutamate (R02199, EC 2.6.1.42). Catalysed by branched-chain amino acid aminotransferase: V470_03790.

The pathway described above: Valine, leucine and isoleucine degradation - Streptococcus sp. VT 162
KEGG pathway stv00280
Class: Metabolism > Amino acid metabolism
